# Biosynthesis of vancomycin group antibiotics - Diaphorobacter sp. JS3051
KEGG pathway dis01055
Organism: Diaphorobacter sp. JS3051 (Prokaryotes > Bacteria > Betaproteobacteria > Diaphorobacter)
Genes are placed on KEGG's reference pathway by orthology. The organism may not use every step.
Only part of this genome's gene assignments is listed here.
Class: Metabolism > Metabolism of terpenoids and polyketides

Reactions
dTDP-glucose => dTDP-4-oxo-6-deoxy-D-glucose. dTDP-glucose <=> dTDP-4-oxo-6-deoxy-D-glucose + H2O (R06513, EC 4.2.1.46). Catalysed by dTDP-glucose 4,6-dehydratase: rfbB (I3K84_10345).
